One subsystem of Generated by homology with MetaCyc database (JunGeng/Microbiota-D3), a genome-scale metabolic model of Ruminococcus champanellensis 18P13 = JCM 17042: 7 reactions and 7 genes.

reaction | equation | compartment | EC | gene rule | PMID
4-hydroxy-tetrahydrodipicolinate synthase | L-aspartate 4-semialdehyde + pyruvate → (2S,4S)-4-hydroxy-2,3,4,5-tetrahydrodipicolinate + H+ + H2O | system | 4.3.3.7 | dapA | 20503968
4-hydroxy-tetrahydrodipicolinate reductase | (2S,4S)-4-hydroxy-2,3,4,5-tetrahydrodipicolinate + NADH-P-OR-NOP + H+ → (S)-2,3,4,5-tetrahydrodipicolinate + NAD(P)+ + H2O | system | 1.17.1.8 | dapB | 4378965
L,L-diaminopimelate aminotransferase | 2-oxoglutarate + L,L-diaminopimelate ⇌ (S)-2,3,4,5-tetrahydrodipicolinate + L-glutamate + H+ + H2O | system | 2.6.1.83 | RUM_RS08925 | -
diaminopimelate epimerase | L,L-diaminopimelate ⇌ meso-diaminopimelate | system | 5.1.1.7 | dapF | -
diaminopimelate decarboxylase | meso-diaminopimelate + H+ → CO2 + L-lysine | system | 4.1.1.20 | RUM_RS02785 | -
aspartate kinase;aspartokinase | ATP + L-aspartate → ADP + L-aspartyl-4-phosphate | system | 2.7.2.4 | RUM_RS02090 | -
aspartate semialdehyde dehydrogenase;aspartate-beta-semialdehyde dehydrogenase;aspartate-semialdehyde dehydrogenase | L-aspartate 4-semialdehyde + NADP+ + phosphate ⇌ L-aspartyl-4-phosphate + NADPH + H+ | system | 1.2.1.11 | asd | -

Subsystem: L-lysine biosynthesis VI